Exchange/demand reaction in Escherichia coli O104 H4 str Ec11 5604
Subsystem of AGORA2 Escherichia coli O104 H4 str Ec11 5604, a genome-scale metabolic model of Escherichia coli O104 H4 str Ec11 5604, version 2.01. It holds 582 reactions and 113 genes.

- ATP + H2O => ADP + H+ + phosphate in the cytosol. Demand for ATP, Cytosolic, no gene assigned.
- => DNA replication in the cytosol. DNA replication, encoded by BAE70_RS21680 and unknown gene and BAE70_RS15745 and BAE70_RS16430 and (WP_000072067.1 or BAE70_RS14510) and unknown gene and BAE70_RS06935 and BAE70_RS19370 and BAE70_RS10580 and (BAE70_RS19910 or BAE70_RS10810 or WP_001260358.1 or WP_000918827.1 or BAE70_RS24025) and BAE70_RS14520 and unknown gene and BAE70_RS20920 and BAE70_RS00225 and BAE70_RS10620 and unknown gene and BAE70_RS15110 and (BAE70_RS14525 or WP_000059111.1) and unknown genes and BAE70_RS25185 and (WP_001281210.1 or BAE70_RS05925) and unknown gene.
- => Protein biosynthesis in the cytosol. Protein biosynthesis, encoded by BAE70_RS17590 and BAE70_RS16025 and BAE70_RS05330 and (WP_000004454.1 or BAE70_RS11910) and BAE70_RS07435 and BAE70_RS07910 and BAE70_RS17310 and BAE70_RS16035 and unknown gene and BAE70_RS02110 and BAE70_RS11630 and BAE70_RS11945 and BAE70_RS18560 and unknown gene and BAE70_RS13450 and BAE70_RS08240 and unknown gene and BAE70_RS03605 and BAE70_RS12120 and BAE70_RS02765 and BAE70_RS21690 and (BAE70_RS20040 or BAE70_RS15750) and BAE70_RS23475 and BAE70_RS21190 and BAE70_RS14530 and BAE70_RS12070 and BAE70_RS12060 and BAE70_RS02790 and BAE70_RS12000 and BAE70_RS17295 and BAE70_RS13445 and BAE70_RS12035 and (BAE70_RS16775 or BAE70_RS09335) and BAE70_RS11960 and BAE70_RS02780 and BAE70_RS12055 and BAE70_RS11955 and unknown gene and BAE70_RS11995 and BAE70_RS11965 and BAE70_RS19295 and BAE70_RS12115 and BAE70_RS11990 and BAE70_RS12015 and BAE70_RS12020 and BAE70_RS12045 and BAE70_RS06870 and BAE70_RS11425 and BAE70_RS12025 and BAE70_RS10805 and BAE70_RS11625 and BAE70_RS02775 and BAE70_RS12075 and (BAE70_RS11970 or BAE70_RS20035) and BAE70_RS12050 and BAE70_RS12065 and BAE70_RS13855 and BAE70_RS11430 and BAE70_RS12005 and BAE70_RS12335 and BAE70_RS02760 and BAE70_RS18575 and BAE70_RS12040 and BAE70_RS11980 and BAE70_RS12010 and BAE70_RS11985 and BAE70_RS07925 and BAE70_RS16030 and BAE70_RS25135 and BAE70_RS12080 and BAE70_RS19390 and BAE70_RS11325 and BAE70_RS17305 and BAE70_RS12030 and BAE70_RS13860 and BAE70_RS03935 and BAE70_RS23280.
- => RNA transcription in the cytosol. RNA transcription, encoded by unknown gene and BAE70_RS07715 and unknown genes and BAE70_RS16045 and (BAE70_RS11345 or WP_001031057.1) and (BAE70_RS14535 or WP_000239730.1) and BAE70_RS07915 and BAE70_RS11950 and BAE70_RS06375 and BAE70_RS10760 and BAE70_RS16040 and (BAE70_RS10815 or WP_000437371.1).
Boundary reactions, cytosol, leaves the system: 4-Hydroxy-benzyl alcohol; 5-deoxyribose; 5-Methylthio-D-ribose; S-Adenosyl-4-methylthio-2-oxobutanoate; glycolaldehyde; Hydroquinone; Sodium; Biotin; 5-Deoxyadenosine; glycine betaine; KDO(2)-lipid IV(A) with laurate; [ThiS protein].
Boundary reactions, cytosol, both ways: 4,5-dihydroxy-2,3-pentanedione; Produced biomass; 5,6-Dimethylbenzimidazole; Sulfur; Thiocarboxy-[ThiS protein].
Boundary reactions, extracellular space, both ways: 1,5-Diaminopentane; 1-hydroxy S-ibuprofen; 1-hydroxy S-ibuprofen-glucuronide; 1-OH-midazolam-glucuronide; 1-OH-midazolam; 2-Dehydro-3-deoxy-D-gluconate; 2-Demethylmenaquinone 8; 2-hydroxy-atorvastatin-acid / ortho-hydroxy-atorvastatin acid; 2-hydroxy-atorvastatin-acyl-glucuronide; 2-hydroxy-atorvastatin-lactone / ortho-hydroxy-atorvastatin lactone; 2-hydroxy-atorvastatin-lactone-glucuronide; 2-hydroxy-S-ibuprofen; 2-hydroxy S-ibuprofen-glucuronide; 2-Oxobutanoate; 2-Hydroxycarbamazepine; 2-Hydroxy Carbamazepine Glucuronide; 2-Hydroxymetronidazole; 2-Hydroxymetronidazole Glucuronide; L-dopa; 3-hydroxy S-ibuprofen; 3-hydroxy S-ibuprofen-glucuronide; 3-methoxy-acetaminophen; 3-Hydroxycarbamazepine; 3-Hydroxy Carbamazepine Glucuronide; 3-Hydroxydesloratadine; 3-Hydroxydesloratadine Glucuronide; 3-Hydroxy N-Desethylamiodarone (3-Hydroxy_MDEA) (M8); 3-Hydroxy N-Desethylamiodarone Glucuronide (3-Hydroxy_MDEA_Glc) (M15); 3-Hydroxymorphinan; 3-Hydroxymorphinan O-Glucuronide; 4-Aminobutanoate; 4-Aminobenzoate; 4-Dehydroxytempol; 4-Dehydroxytempol 1-O-Glucuronide; 4-OH-midazolam-glucuronide; (4-hydroxyphenyl)acetaldehyde; 4-Hydroxydiclofenac; 4-Hydroxydiclofenac Glucuronide; 4-Hydroxybenzyl Ketoprofen; 4-Hydroxybenzyl Ketoprofen Glucuronide; 4-Hydroxy Levamisole (M1); 4-Hydroxy Levamisole Glucuronide; 4-Hydroxymethamphetamine; 4-Hydroxymethamphetamine Glucuronide; 4-Hydroxypropanolol; 4-Hydroxypropranolol Glucuronide; 4-Hydroxytriazolam; 4-Hydroxy Triazolam Glucuronide; 4-Hydroxyvoriconazole; 4-Hydroxyvoriconazole Glucuronide; 4-OH-midazolam; 5-Aminosalicylic Acid (Mesalamine); 5-Fluorouracil; 5-Methyltetrahydrofolate; 5-Hydroxy-Sulfapyridine; 5-Hydroxy-Sulfapyridine-O-Glucuronide; 5-hydroxy-fluvastatin; 5-hydroxy-fluvastatin-glucuronide; 6-beta-OH-gliclazide; 6-beta-OH-gliclazide-glucuronide; 6-hydroxy-fluvastatin; 6-hydroxy-fluvastatin-glucuronide; 7-Aminoclonazepam; 7-beta-OH-gliclazide; 7-beta-OH-gliclazide-glucuronide; 7-Dehydrochenodeoxycholate; 3alpha,12alpha-Dihydroxy-7-oxo-5beta-cholanate; 7-hydroxy-Efavirenz; 7-hydroxy-Efavirenz Glucuronide; 8,14-Dihydroxyefavirenz; 8,14-Dihydroxyefavirenz Glucuronide; 8-hydroxy-Efavirenz; 8-hydroxy-Efavirenz Glucuronide; chenodeoxycholate; L-cysteate(1-); N-Hydroxylated Phenacetin; N-Hydroxylated Phenacetin Glucuronide; R-6-Hydroxywarfarin; R-6-Hydroxywarfarin Glucuronate; R-7-Hydroxywarfarin; R-7-Hydroxy Warfarin Glucuronate; R-8-Hydroxywarfarin; R-8-Hydroxywarfarin Glucuronate; S-4-Hydroxywarfarin; S-4-Hydroxywarfarin Glucuronate; S-6-Hydroxywarfarin; S-6-Hydroxywarfarin Glucuronate; Acetate; N-Acetyl-5-Aminosalicylic Acid; Acetyl 4-Aminobenzoylglycine; Acetyl 4-Aminobenzoylglycine Glucuronide; Acetaldehyde; N-acetyl-D-glucosamine; N-Acetylisoniazid; acetaminophen/ paracetamol; Acetaminophen Glucuronide; Acetaminophen glucuronide; Adenosine; Adenosylcobalamin; 2-Oxoglutarate; D-alanine; L-alanine; L-alanyl-L-aspartate; L-alanyl-L-glutamine; L-alanyl-L-glutamate; L-alanylglycine; L-alanyl-L-histidine; L-alanyl-L-leucine; L-alanyl-L-threonine; Allantoin; 4-Hydroxyalprazolam; 4-Hydroxyalprazolam Glucuronide; Alpha-Hydroxyalprazolam; Alpha-Hydroxyalprazolam Glucuronide; Desmethylalfentanil (AM14); Desmethylalfentanil Glucuronide (AM14 Glucuronide); AM1c (cyclosporine); AM1c-glucuronide (cyclosporine); N-(4-Hydroxyphenyl)Propanamide (AM5); N-(4-Hydroxyphenyl)Propanamide Glucuronide (AM5 Glucuronide); Desmethylnoralfentanil (AM6); Desmethylnoralfentanil Glucuronide (AM6 Glucuronide); Amiodarone; Carboxylamiodarone (M12); Carboxylamiodarone Glucuronide (M19); Amiodarone Glucuronide (M16); 4-Aminobenzoylglycine; 4-Aminobenzoylglycine Glucuronide; Oxidation Product Of M3 M6; Amantadine M6 Glucuronide; 7-Amino Nitrozepam; L-arabinose; Arbutin; L-arginine; L-asparagine; arsenite; arsenate; L-aspartate; atorvastatin-acid; atorvastatin-acyl-glucuronide / G2; atorvastatin-ether-glucuronide -G1; atorvastatin-lactone; atorvastatin-lactone-ether-glucuronide / G3; (Bis-(P-Hydroxyphenyl)-Pyridyl-2-Methane; Bis-(P-Hydroxy-Phenyl)-Pyridyl-2-Methane Glucuronide; BILR 355; BILR M10; BILR M12; BILR M14; BILR M15.
Boundary reactions, extracellular space, both ways: BILR M16; BILR M7; Bosentan; Bosentan Glucuronide; Biotin; butanesulfonate; benzoate; Benzoic Acid Glucuronide; Benzamide; calcium(2+); S-carboxy ibuprofen; S-carboxy ibuprofen glucuronide; Cob(I)alamin; Cob(II)alamin; Carbamazepine; Carbamazepine Glucuronide; Cadmium; CD6168; CD6168 Glucuronide; cellobiose; L-cysteinylglycine; Chloramphenicol; Chloramphenicol 3-Glucuronide; Choline; Cholate; Citrate; Chloride; Celecoxib; Carboxycelecoxib; Carboxycelecoxib Glucuronide; Celecoxib Glucuronide; Clopidogrel Carboxylic Acid; Clopidogrel Acyl-Beta-D-Glucuronide; Carbon dioxide; Co2+; L-Carnitine; cerivastatin-M1; cerivastatin-M23; cytosine; crotonobetaine; Cu2+; cerivastatin-M1-glucuronide; cerivastatin-M23-glucuronide; Cyanate; Cytidine; Clonazepam; Deaminated Amiodarone (M5); Deaminated Amiodarone Glucuronide (M14); 2-deoxyadenosine; Diclofenac; Diclofenac Acyl Glucuronide; deoxycholic acid; Deoxycytidine; Di-N-Desethylamiodarone (DDEA); Di-N-Desethylamiodarone Glucuronide Conjugate (DDEA_Glc); Desmethylastemizole; Desmethylastemozole Glucuronide; Gemcitabine; 2,2-Difluorodeoxyuridine; glycochenodeoxycholate; Deoxyguanosine; 5,6-Dihydro-5-fluorouracil; 2,3-dihydroxicinnamic acid; 3-(2,3-Dihydroxyphenyl)propanoate; Digoxin; Digoxin 16-Glucuronide; Deoxyinosine; Deleobuvir; Deleobuvir Glucuronide; Dimethylamine; Dimethyl sulfide; Dimethyl sulfoxide; 5-O-Desmethyl Donepezil; 6-O-Desmethyldonepezil; Donepezil Metabolite M11; Donepezil Metabolite M12; Donepezil Metabolite M13; Donepezil Metabolite M14; Donepezil Metabolite M9; Etravarine Dihydroxylated (M4, M5, M6); Etravarine Dihydroxylated Glucuronide; Dihydroxyvoriconazole; Dihydroxyvoriconazole Glucuronide; Dopamine; 2-deoxy-D-ribose; Deoxyuridine; Dextrorphan; Dextrorphan O-Glucuronide; Efavirenz; Efavirenz Glucuronide; Eltrombopag; Eltrombopag Glucuronide (M2); Eltrombopag M3 (Glucuronide Conjugate); Eltrombopag M4 (Glucuronide Conjugate); Estradiol c; 17beta-estradiol 3-glucosiduronic acid; Estriol c; 16-Glucuronide-estriol; Estrone cytosol; estrone 3-glucosiduronic acid; Ethanolamine; ethanesulfonate; Ethanol; Ezetimibe; Ezetimibe Glucuronide; formaldehyde; 5-Fluorocytosine; Fe2+; Fe3+; Ferrichrome; Folate; Formate; D-Fructose; D-Fructuronate; L-Fucose 1-phosphate; Fumarate; fluvastatin; fluvstatin-glucuronide; des-isopropyl-dihydro-fluvastatin-tetranor; des-isopropyl-dihydro-fluvastatin-tetranor-glucuronide; D-Glucose 6-phosphate; D-Galactose; D-Galactarate; D-Galactonate; galactitol; D-Galacturonate; D-Glucosamine; gamma-butyrobetaine; glycocholate; glucuronide-conjugate of 3-methoxy-acetaminophen; D-glucose; D-gluconate; D-glucarate(2-); D-glucuronate; L-glutamine; Galantamine; Galantamine Glucuronide; L-glutamate; Glycine; Glycyl-L-asparagine; Glycyl-L-aspartate; glycine betaine; Glycerol; Glycerol 3-phosphate; glycolate; Gly-Cys; Glycyl-L-glutamine; Glycyl-L-glutamate; Glycylleucine; Glycyl-L-methionine.
Boundary reactions, extracellular space, both ways: Glycylphenylalanine; Glycylproline; Glycyl-L-tyrosine; Gemfibrozil; Gemfibrozil 1-O-Beta-Glucuronide; Gemfibrozil M1 (4-Ring Hydroxylated Metabolite); Gemfibrozil M2 (Benzyl Alcohol Metabolite); Gemfibrozil M3 (Benzoic Acid Metabolite); M3 Glucuronide; M2 Glucuronide; M1 Glucuronide; Guanosine; glucuronide-thiomethyl-acetaminophen conjugate; proton; Hydrogen; Water; Hexadecanoate (n-C16:0); hexanesulfonate; Hg2+; L-histidine; Hesperetin; Hesperetin 3,7-Diglucuronide; Hesperetin 3-O-Glucuronide (Aglycone Of Hesperidin); Hesperetin 3-O-Sulfate; Hesperetin 3-O-Glucuronide 7-Sulfate; Hesperetin 7-O-Glucuronide (Aglycone Of Hesperidin); Hesperetin 7-O-Sulfate; Hesperetin 7-O-Glucuronide 3-Sulfate; Hypoxanthine; ibuprofen-S; ibuprofen acyl glucuronide; L-Idonate; L-isoleucine; Indomethacin; Indomethacin Glucuronide; indole-3-acetate; Indole; Inosine; Indinavir; Indanyl Glucuronide M1; Isethionic acid; Isoniazid; Isosorbide 5-Mononitrate; Isosorbide 5-Mononitrate 2-Beta-D-Glucuronide; potassium; Ketoprofen (2-(3-Benzoylphenyl)Propionic Acid); Ketoprofen Glucuronide; D-lactate; L-lactate; Lactulose; Lactose; L-leucine; Losartan-E3174/ losartan-M6; Losartan; Losartan-N1-glucuronide; Losartan-M4 (glucuronide derivative); Losartan-N2-glucuronide / Losartan-M7; L-lysine; L-malate; Maltose; Maltohexaose; maltotriose; D-Mannose; D-Mannose 6-phosphate; mannotriose (beta-1,4); Midazolam; Midazolam Glucuronide; Midazolam-Glucuronide; Melibiose; methanol; D-Methionine; L-methionine; L-methionyl-L-alanine; L-methionine-R-sulfoxide; L-Methionine Sulfoxide; magnesium; Misonidazole; Misonidazole Glucuronide; Mn2+; D-Mannitol; 3-(n-Morpholino)Propanesulfonic Acid; Menaquinone 7; Menaquinone 8; Morphine; Morphine 3-Glucuronide; Morphine 6-Glucuronide; methanesulfonate; Metronidazole; Metronidazole Beta-D-Glucuronide; Sodium; Nicotinate; Nicotinamide; Nitrosochloramphenicol; Ammonium; NMN; Nitrite; Nitrate; Nisoldipine (M5); Nisoldipine (M5) Glucuronide; Norverapamil; Norverapamil Glucuronide; Nitrazepam, Benzalin, Neozepam; O2; octadecanoate (n-C18:0); O-Desmethylepigalantamine; O-Desmethylepigalantamine Glucuronide; O-Desmethylgalantamine; O-Desmethylgalantamine Glucuronide; Etravarine Monohydroxylated (M1, M2, M3); Etravarine Monohydroxylated Glucuronide (M7); P-Hydroxyphenobarbital; Phenobarbital O-Glucuronide; Ornithine; oxalate(2-); phenylacetate; Lead; p-Cresol; L-phenylalanine; Protoheme; p-hydroxyphenylpropionic acid; 3-(3-Hydroxyphenyl)Propionate Glucuronide; Phenacetin Glucuronide; hydrogenphosphate; Pimelate; (R)-Pantothenate; Propionate; Diphosphate; Phenylpropanoate; L-proline; Probenecid; Probenecid Acyl Beta-D-Glucuronide; Prontosil; Prontosil Glucuronide; Propranolol; Propranolol Glucuronide; Paroxetine Mi; Paroxetine Mii; Paroxetine Mii Glucuronide; Paroxetine Mi Glucuronide; Putrescine; pitavastatin; pitavastatin-glucuronide; pravastatin; pravastatin glucuronide; Pyridoxamine; Pyridoxal; Pyridoxine; R406; Lactam N-Glucuronide Of R406; R529.
Boundary reactions, extracellular space, both ways: Glucuronide R529; R788 (Fostamatinib); Regorafenib; regorafenib-N-ß-glucuronide; Repaglinide; Repaglinide Acyl-Beta-D-Glucuronide; D-ribose; Riboflavin; L-Rhamnose; SKF 104557 (N-Despropyl Ropinirole); SKF 104557 Carbamyl Glucuronide; SKF 96990; SKF 96990 Glucuronide; Hydroxy Ropinirole; SKF 89124 Glucuronide; rosuvastatin; rosuvastatin-glucuronide; Salicin; Sb-611855 (Intermediate Of M3); Sb_Y (Intermediate Of M4); D-glucitol; SCH 488128; SCH 57871; SCH 57871 Glucuronide; selenate; selenite; D-serine; L-serine; Nw 1689 (N-Dealkylated Safinamide); Nw 1689 Acyl Glucuronide; Sulfathiazole; Sulfathiazole Glucuronide; Siroheme; simvastatin-acyl-glucuronide; 2-Sulfamoylacetylphenol; 2-Sulfamoylacetylphenol Glucuronide; simvastatin dihydroxy acid form; SN-38; SN38 glucuronide; sulfate; Spermidine; Sulfinpyrazone; Sulfinpyrazone Glucuronide; Sulfinpyrazone Sulfone; Sulfinpyrazone Sulfone Glucuronide; Sitagliptin; Sitagliptin M3 (Ether Glucuronide Conjugate Of A Hydroxylated Derivative); Sitagliptin M4 (N-Carbomyl Glucuronide Conjugate); Stachyose; Succinate; Sucrose; sulfoacetate; D-Tagaturonate; N-(2-Methyl-3-Chlorophenyl)-Anthranilic Acid; Taurine; taurocholate; taurochenodeoxycholate; Taurodeoxycholic acid; Troglitazone; Troglitazone Glucuronide; 5,6,7,8-Tetrahydrofolate; Thiamin; L-threonine; thiomethyl-sulphoxide-conjugate-acetaminophen; Thymidine; Tolfenamic Acid; Tolfenamic Acid 1A; Tolfenamic Acid 1B; Tolfenamic Acid 1X; Tolfenamic Acid 2; Tolfenamic Acid 2A; Tolfenamic Acid 3; Tolfenamic Acid 4; N-(2-Hydroxymethyl-3-Chlorophenyl)-Anthranilic Acid; N-(2-Hydroxymethyl-3-Chloro-4-Hydroxyphenyl)-Anthranilic Acid; N-(2-Formyl-3-Chlorophenyl) Anthranilic Acid; N-(2-Methyl-3- Chloro-4-Hydroxyphenyl)-Anthranilic Acid; Tolfenamic Acid M4A; N-(2-Methyl-3-Chloro-5-Hydroxyphenyl)-Anthranilic Acid; Tolfenamic Acid M5A; Tolfenamic Acid M5B; N-(2-Carboxy-3-Chlorophenyl)-Anthranilic Acid; N-(2-Methyl-3-Chloro-4-Metoxyphenyl)-Anthranilic Acid; Telmisartan; Telmisartan Glucuronide; trimethylamine; thiomethyl-conjugate-acetaminophen; Trimethylamine N-oxide; Tolcapone; Tolcapone N-Acetyl Amino Metabolite; Tolcapone N-Acetyl Amino Glucuronide; Tolcapone Amine Derivative; Tolcapone Amine Glucuronide; Tolcapone 3-Beta-D-Glucuronide; Tempol 1-O-Glucuronide And 4-O-Glucoside; Tempol 4-O-Glucoside; Tempol 4-O-Glucuronide; Tempol Hydroxylamine; Trehalose; L-tryptophan; thiomethyl-sulphoxide-acetaminophen-glucuronide; thiosulfate(2-); tetradecanoate (n-C14:0); L-tyrosine; uracil; Uridine; L-valine; Xanthine; xanthosine; aldehydo-D-xylose; Zinc.